Pathway: Naphthalene degradation - Streptomyces noursei ATCC 11455
KEGG pathway snr00626
Organism: Streptomyces noursei ATCC 11455 (Prokaryotes > Bacteria > Actinomycetota > Streptomyces)
Derived from the reference map by orthology, which does not show that the pathway is active here.
Class: Metabolism > Xenobiotics biodegradation and metabolism

Reactions:
- 1-Hydroxymethylnaphthalene => 1-Naphthaldehyde. 1-Hydroxymethylnaphthalene + NAD+ <=> 1-Naphthaldehyde + NADH + H+ (R06917, EC 1.1.1.1). Catalysed by S-(hydroxymethyl)glutathione dehydrogenase / alcohol dehydrogenase: SNOUR_28775, SNOUR_31780; alcohol dehydrogenase, propanol-preferring: adhA (SNOUR_05010).
- (2-Naphthyl)methanol => 2-Naphthaldehyde. (2-Naphthyl)methanol + NAD+ <=> 2-Naphthaldehyde + NADH + H+ (R06927, EC 1.1.1.1). Catalysed by S-(hydroxymethyl)glutathione dehydrogenase / alcohol dehydrogenase: SNOUR_28775, SNOUR_31780; alcohol dehydrogenase, propanol-preferring: adhA.
